SRR9205696.asm1 (Gibbons-Lab/2021_microbiome_course_data), a genome-scale metabolic model of an organism or community that the file does not name: subsystems with one or two reactions
The model file names no subsystems; reactions are grouped by the subsystem or pathway that their identifiers have in BiGG, VMH, KEGG or MetaCyc, so a group may be only a fragment of its pathway.

Alternate Carbon
- H+ + L-Lactaldehyde + NADPH <-> 1,3-Propanediol + NADP+ in the cytosol. 1,3-propanediol dehydrogenase, encoded by k141_47_16.
- D-Mannose <-> D-Glucose in the cytosol. Manose epimerase, no gene assigned.

Pantothenate and CoA biosynthesis
- 2-Dehydropantoate <-> 3-Methyl-2-oxobutanoate + Formaldehyde in the cytosol. 2-dehydropantoate formaldehyde-lyase (3-methyl-2-oxobutanoate-forming) (EC 2.1.2.11, 4.1.2.12), encoded by k141_10_31.
- Beta-Alanine + ATP + (R)-Pantoate -> AMP + H+ + (R)-Pantothenate + Diphosphate in the cytosol. Pantoate---beta-alanine ligase (EC 6.3.2.1), encoded by k141_47_57.

Urea cycle and metabolism of amino groups
- 4-Aminobutanal + H2O + NADP+ <-> 4-Aminobutanoate + 2 H+ + NADPH in the cytosol. 4-Aminobutyraldehyde:NAD+ oxidoreductase (EC 1.2.1.3), no gene assigned.

Transport of unknown mechanism
- 4-Aminobenzoate [cytosol] <-> 4-Aminobenzoate [extracellular space]. 4 Aminobenzoate mitochondrial transport via diffusion, no gene assigned.
- Isobutanol [cytosol] -> Isobutanol [extracellular space]. IBTOLt, no gene assigned.

PHB byosynthesis
- Acetoacetyl-CoA + H+ + NADPH <-> (R)-3-Hydroxybutyryl-CoA + NADP+ in the cytosol. Acetoacetyl CoA reductase (EC 1.1.1.36), encoded by k141_49_57.

Aminosugars metabolism
- N-Acetyl-D-glucosamine 6-phosphate <-> N-Acetyl-D-glucosamine 1-phosphate in the cytosol. Phosphoacetylglucosamine mutase (EC 5.4.2.3), no gene assigned.

Alternate Carbon, Butanediol Metabolism
- R Acetoin + CoA + NAD+ -> Acetaldehyde + Acetyl-CoA + H+ + NADH in the cytosol. Acetoin dehydrogenase, encoded by k141_58_171.

Amino acid metabolism: Cysteine and Methionine metabolism
- O Acetyl L homoserine + Hydrogen sulfide -> Acetate + L-Homocysteine + H+ in the cytosol. O-aceytlhomoserine thiol lyase, encoded by k141_58_125.

IMP Biosynthesis
- 5-amino-1-(5-phospho-D-ribosyl)imidazole + CO2 <-> 5-amino-1-(5-phospho-D-ribosyl)imidazole-4-carboxylate + H+ in the cytosol. Phosphoribosylaminoimidazole carboxylase (EC 4.1.1.21), encoded by k141_35_21 or k141_35_22 or (k141_35_21 and k141_35_22).

Glycerolipid metabolism
- D-Glyceraldehyde + H+ + NADPH <-> Glycerol + NADP+ in the cytosol. Alcohol dehydrogenase  glycerol  NADP (EC 1.1.1.2, 1.1.1.21, 1.1.1.372, 1.1.1.72), encoded by k141_35_87 or k141_36_23 or k141_44_95.

Ubiquinone Biosynthesis
- 2-Demethylmenaquinone 8 + S-Adenosyl-L-methionine + H+ -> S-Adenosyl-L-homocysteine + Menaquinol 8 in the cytosol. S-adenosylmethione:2-demthylmenaquinone methyltransferase (menaquinone 8), encoded by k141_36_215.

beta-Alanine metabolism
- L-Carnosine + H2O -> Beta-Alanine + L-Histidine in the cytosol. Nalpha-(beta-alanyl)-L-histidine hydrolase IR, encoded by k141_47_175 or k141_58_20 or k141_58_232.
- Beta-Alanine + Pyruvate <-> L-Alanine + Malonate semialdehyde in the cytosol. B alanine pyruvate aminotransferase (EC 2.6.1.18), no gene assigned.

Cofactor and Prosthetic Group Biosynthesis, Pantothenate and CoA Biosynthesis
- ATP + H+ + Pantetheine 4'-phosphate -> Dephospho-CoA + Diphosphate in the cytosol. ATP:pantetheine-4'-phosphate adenylyltransferase (EC 2.7.7.3), encoded by k141_34_53.

Sulfur metabolism
- Adenosine 5'-phosphosulfate + Reduced thioredoxin -> AMP + 2 H+ + Sulfite + Oxidized thioredoxin in the cytosol. Adenosine 5'-phosphosulfate reductase; (EC 1.8.4.10), encoded by k141_58_36.
- Methanethiol + 3 H2O + 3 NADP+ <-> 4 H+ + Methanesulfonate + 3 NADPH in the cytosol. Metanesulfonate reductase  NADPH2 (EC 1.8.2.2), no gene assigned.

Urea cycle/amino group metabolism
- L-Arginine + H2O -> Ornithine + Urea in the cytosol. Arginase (EC 3.5.3.1), encoded by k141_35_181.

Nicotinate and nicotinamide metabolism
- L-Aspartate + NAD+ -> 2 H+ + Iminoaspartate + NADH in the cytosol. L-aspartate oxidase (EC 1.4.1.21), encoded by k141_14_375.
- L-Aspartate + NADP+ -> 2 H+ + Iminoaspartate + NADPH in the cytosol. L-aspartate oxidase (EC 1.4.1.21), encoded by k141_14_375.

Cell Envelope Biosynthesis, Cellulose Metabolism
- Cellobiose + H2O -> 2 D-Glucose in the periplasm. Beta glucosidase  periplasmic, encoded by k141_14_255.

ROS Detoxification
- 2 Hydrogen peroxide -> 2 H2O + O2 in the cytosol. Catalase (EC 1.11.1.21, 1.11.1.6), encoded by k141_36_226 or k141_47_165.
- 2 H+ + 2 Superoxide anion -> Hydrogen peroxide + O2 in the cytosol. Superoxide dismutase (EC 1.15.1.1), encoded by k141_14_436.

Other Amino Acid Metabolism
- Choline + NAD+ -> Betaine aldehyde + H+ + NADH in the cytosol. Choline dehydrogenase (EC 1.1.1.1), encoded by k141_35_87 or k141_36_23.

Other function
- Choline + FAD -> Betaine aldehyde + FADH2 in the cytosol. Choline dehydrogenase  FAD dependent (EC 1.1.99.1), encoded by k141_36_23.

Membrane bioenergetics
- 2 H+ [cytosol] + Menaquinol 7 [cytosol] + 0.5 O2 [cytosol] -> H2O [cytosol] + 2 H+ [extracellular space] + Menaquinone 7 [cytosol]. Menaquinol oxidase  71 protons, encoded by k141_35_145 or (k141_35_145 and k141_35_146).

Energy Metabolism
- FADH2 + Menaquinone 8 -> FAD + Menaquinol 8 in the cytosol. Menaquinone:FAD oxidoreductase, encoded by k141_63_113 or (k141_63_112 and k141_63_113).
- Hydrogen [cytosol] + 2 H+ [cytosol] + Menaquinone 8 [cytosol] -> 2 H+ [extracellular space] + Menaquinol 8 [cytosol]. Hydrogenase (menaquinone8: 2 protons), encoded by k141_8_55.

Cholesterol metabolism
- Farnesyl diphosphate + Isopentenyl diphosphate -> Geranylgeranyl diphosphate + Diphosphate in the cytosol. Farnesyltranstransferase (EC 2.5.1.29), encoded by k141_12_15 or k141_14_117 or k141_36_108.

Glucan Metabolism
- Beta-1,3/1,4-glucan (Barley, n=4, Glc beta1->3,4 Glc) + 3 H2O -> 4 D-Glucose in the cytosol. Glucan hydrolysis by beta-1,4- and beta-1,3 glucosidase, encoded by k141_14_255 or k141_57_69.
- Beta-1,3/1,4-glucan (Barley, n=6, Glc beta1->3,4 Glc) + 5 H2O -> 6 D-Glucose in the cytosol. Glucan hydrolysis by beta-1,4- and beta-1,3 glucosidase, encoded by k141_14_255 or k141_57_69.

Putative Transporters
- 4-Aminobutanoate [cytosol] + L-Glutamate [extracellular space] <-> 4-Aminobutanoate [extracellular space] + L-Glutamate [cytosol]. 4-aminobutyrate/glutamate antiport, encoded by k141_14_487.

Glyoxylate Metabolism
- Glyoxylate + H+ + NADH -> Glycolate + NAD+ in the cytosol. Glycolate dehydrogenase (NAD) (EC 1.1.1.26, 1.1.1.29, 1.1.1.79), encoded by k141_20_55.

Photorespiration/Glyoxylate Degredation
- Glyoxylate + H+ + NADH + Ammonium -> Glycine + H2O + NAD+ in the cytosol. Gylcine dehydrogenase (deamidating), encoded by k141_58_228.

Glutathione metabolism
- 2 Reduced glutathione + Hydrogen peroxide -> Oxidized glutathione + 2 H2O in the cytosol. Glutathione peridoxase (EC 1.11.1.9), encoded by k141_14_121 or k141_58_152.

Teichoic acid biosynthesis
- All trans Hexaprenyl diphosphate + Isopentenyl diphosphate -> All-trans-Heptaprenyl diphosphate + Diphosphate in the cytosol. Trans-hexaprenyltranstransferase (EC 2.5.1.-), encoded by k141_36_108.

Sulfite metabolism
- Mercaptopyruvate + Sulfite -> Pyruvate + Thiosulfate in the cytosol. 3-Mercaptopyruvate:Cyanide Sulfurtransferase, no gene assigned.

Citrate cycle (TCA cycle)
- Isocitrate + NAD+ <-> 2-Oxoglutarate + CO2 + NADH in the cytosol. Isocitrate dehydrogenase (NAD) (EC 1.1.1.286, 1.1.1.41), encoded by k141_55_34.

Fatty acid elongation
- Acetyl-CoA + 20 H+ + 7 Malonyl CoA + 14 NADPH -> 7 CO2 + 8 CoA + 6 H2O + Hexadecanoate (n-C16:0) + 14 NADP+ in the cytosol. B-ketoacyl synthetase (palmitate, n-C16:0) (EC 2.3.1.41, 2.3.1.85), encoded by (k141_14_497 and k141_18_22) or (k141_18_22 and k141_47_127 and k141_49_57) or (k141_14_497 and k141_18_22 and k141_36_213 and k141_47_127 and k141_49_57).

Laminarine Metabolism
- H2O + Laminaribiose -> 2 D-Glucose in the cytosol. Laminaribiase, encoded by k141_14_255 or k141_57_69.

Lysine metabolism
- L-Lysine <-> D-Lysine in the cytosol. Lysine racemase (EC 5.1.1.5, 5.1.1.9), encoded by k141_57_41.

Mannan Metabolism
- H2O + Mannotriose (beta-1,4) -> D-Mannose + Mannobiose (beta-1,4) in the cytosol. Mannase, encoded by k141_52_17.
- H2O + Mannobiose (beta-1,4) -> 2 D-Mannose in the cytosol. Mannase, encoded by k141_52_17.

Cofactor and Prosthetic Group Biosynthesis, Terpenoid backbone biosynthesis
- 2-C-methyl-D-erythritol 4-phosphate + CTP + H+ -> 4-(cytidine 5'-diphospho)-2-C-methyl-D-erythritol + Diphosphate in the cytosol. 2-C-methyl-D-erythritol 4-phosphate cytidylyltransferase, encoded by k141_47_64.

Inositol phosphate metabolism
- D-Glucose 6-phosphate -> 1D-myo-Inositol 1-phosphate in the cytosol. Myo Inositol 1 phosphate synthase (EC 5.5.1.4), no gene assigned.

Cofactor biosynthesis: Folate biosynthesis
- 2 H+ + 5,10-Methylenetetrahydrofolate + NADPH -> 5-Methyltetrahydrofolate + NADP+ in the cytosol. 5, 10 methylenetetrahydrofolate reductase NADPH (EC 1.5.1.20), encoded by k141_56_46 or k141_56_47.

Other
- H+ + Ammonia <-> Ammonium in the cytosol. Ammomnium proton dissociation, spontaneous (no gene).

NO3 transport
- Nitrate [extracellular space] <-> Nitrate [cytosol]. Nitrate transport, extracellular, no gene assigned.

Biomass and maintenance functions
- ATP + H2O -> ADP + H+ + Phosphate in the cytosol. Nucleoside-triphosphatase (ATP) (EC 3.6.1.15, 3.6.1.3, 3.6.1.5, 3.6.1.8, 3.6.3.1, 3.6.3.10, 3.6.3.11, 3.6.3.12, 3.6.3.14, 3.6.3.15, 3.6.3.16, 3.6.3.17, 3.6.3.18, 3.6.3.19, 3.6.3.2, 3.6.3.20, 3.6.3.21, 3.6.3.22, 3.6.3.23, 3.6.3.24, 3.6.3.25, 3.6.3.26, 3.6.3.27, 3.6.3.28, 3.6.3.29, 3.6.3.3, 3.6.3.30, 3.6.3.31, 3.6.3.32, 3.6.3.33, 3.6.3.34, 3.6.3.35, 3.6.3.36, 3.6.3.37, 3.6.3.38, 3.6.3.39, 3.6.3.4, 3.6.3.40, 3.6.3.41, 3.6.3.42, 3.6.3.43, 3.6.3.44, 3.6.3.46, 3.6.3.47, 3.6.3.48, 3.6.3.49, 3.6.3.5, 3.6.3.50, 3.6.3.51, 3.6.3.52, 3.6.3.53, 3.6.3.54, 3.6.3.6, 3.6.3.7, 3.6.3.8, 3.6.3.9, 3.6.4.1, 3.6.4.10, 3.6.4.11, 3.6.4.12, 3.6.4.13, 3.6.4.2, 3.6.4.3, 3.6.4.4, 3.6.4.5, 3.6.4.6, 3.6.4.7, 3.6.4.8, 3.6.4.9), encoded by k141_14_132 or k141_63_59.
- ATP + H2O -> ADP + H+ + Phosphate in the cytosol. ATP maintenance requirement (EC 3.6.1.15, 3.6.1.3, 3.6.1.5), no gene assigned.

Nitrite metabolism
- Nitrate + Reduced thioredoxin -> H2O + Nitrite + Oxidized thioredoxin in the cytosol. NTRARz, encoded by k141_14_121.

Ubiquinone and other terpenoid-quinone biosynthesis
- All-trans-Heptaprenyl diphosphate + Isopentenyl diphosphate -> All-trans-Octaprenyl diphosphate + Diphosphate in the cytosol. R05611, no gene assigned.

Vitamin B6 metabolism
- 2-Oxoglutarate + Pyridoxamine 5'-phosphate -> D-Glutamate + Pyridoxal 5'-phosphate in the cytosol. P52O, no gene assigned.

Gluconeogenesis
- H+ + Lipoamide + Pyruvate -> S-Acetyldihydrolipoamide + CO2 in the cytosol. Pyruvate dehydrogenase (lipoamide) (EC 1.2.4.1), encoded by k141_58_171.
- S-Acetyldihydrolipoamide + CoA <-> Acetyl-CoA + Dihydrolipoamide in the cytosol. Pyruvate dehydrogenase (dihydrolipoamide) reversible (EC 2.3.1.12, 2.3.1.168), no gene assigned.

Aromatic Compounds Degradation, Phenylacetyl CoA Catabolom
- H2O + Phenethylamine + Pyrroloquinoline-quinone -> Ammonium + Phenylacetaldehyde + Reduced pyrroloquinoline-quinone in the periplasm. Phenethylamine pqq  oxidoreductase  deaminating, no gene assigned.

Vitamins and Cofactor Biosynthesis
- D-4'-Phosphopantothenate + CTP + L-Cysteine -> N-((R)-4-Phosphopantothenoyl)-L-cysteine + CDP + H+ + Phosphate in the cytosol. Phosphopantothenate-cysteine ligase (EC 6.3.2.5), encoded by k141_14_393.

CoA Biosynthesis
- D-4'-Phosphopantothenate + ATP + L-Cysteine -> N-((R)-4-Phosphopantothenoyl)-L-cysteine + AMP + H+ + Diphosphate in the cytosol. 4'-Phosphopantothenate:L-cysteine ligase (EC 6.3.2.5), encoded by k141_14_393.

Translation
- Alpha-D-Ribose 5-phosphate + Uracil -> H2O + Pseudouridine 5 phosphate in the cytosol. Pseudouridylate synthase, encoded by k141_14_16.

PEP-dependent transporter
- Phosphoenolpyruvate [cytosol] + D-Sorbitol [extracellular space] -> Pyruvate [cytosol] + D-Sorbitol 6-phosphate [cytosol]. D-sorbitol transport via PEP:Pyr PTS, encoded by k141_49_62.

Glycogen and sucrose metabolism
- D-Fructose 6-phosphate + UDPglucose -> H+ + Sucrose 6-phosphate + UDP in the cytosol. Sucrose phosphate synthase (EC 2.4.1.14), encoded by k141_14_149.

Thiamine metabolism
- ATP + Thiamin -> AMP + H+ + Thiamine diphosphate in the cytosol. Thiamine diphosphokinase (EC 2.7.6.2), no gene assigned.

Tryptophan metabolism
- 2-Oxoglutarate + L-Tryptophan <-> L-Glutamate + Indolepyruvate in the cytosol. Tryptophan transaminase (EC 2.6.1.27), encoded by k141_20_30 or k141_35_157.

Aminosugar metabolism
- H2O + UDP-N-acetyl-D-glucosamine <-> N-Acetyl-D-mannosamine + H+ + UDP in the cytosol. UDP-N-acetyl-D-glucosamine 2-epimerase (Hydrolysis) (EC 3.2.1.183, 5.1.3.14, 5.1.3.7), encoded by k141_14_51 or k141_36_146.
- UDP-N-acetyl-D-glucosamine <-> UDP-N-acetyl-D-galactosamine in the cytosol. UDP-N-acetylglucosamine 4-epimerase (EC 5.1.3.2, 5.1.3.7), encoded by k141_14_51 or k141_44_122.

Peptidoglycan Metabolism
- Undecaprenyl-diphospho-N-acetylmuramoyl-L-alanyl-gamma-D-glutamyl-L-lysyl-D-alanyl-D-alanine + UDP-N-acetyl-D-glucosamine -> H+ + Undecaprenyl-diphospho-N-acetylmuramoyl-(N-acetylglucosamine)-L-alanyl-gamma-D-glutamyl-L-lysyl-D-alanyl-D-alanine + UDP in the cytosol. UDP-N-acetylglucosamine-N-acetylmuramyl-(pentapeptide)pyrophosphoryl-undecaprenol N-acetylglucosamine transferase (EC 2.4.1.227), encoded by k141_36_89.